MetaCyc:L-valine biosynthesis in an organism or community that the file does not name
Subsystem of Model Exported from COBRA Toolbox (emilpaulitz/PCM), a genome-scale metabolic model of an organism or community that the file does not name. It holds 6 reactions and 7 genes.

reaction | equation | compartment | EC | gene rule | PMID
L-Valine:2-oxoglutarate aminotransferase | alpha-Ketoglutarate, 2-Oxoglutarate + L-Valine <=> Glutamate + 3-Methyl-2-oxobutanoate | chloroplast | 2.6.1.42 | GH714_016044 or lcl_JAAGAX010000013.1_prot_KAF2295642.1_3154 or lcl_JAAGAX010000018.1_prot_KAF2283812.1_1502 | -
(R)-2,3-Dihydroxy-3-methylbutanoate hydro-lyase | (R)-2,3-dihydroxy-3-methylbutanoate <=> H2O, water + 3-Methyl-2-oxobutanoate | chloroplast | 4.2.1.9 | - | -
pyruvate:pyruvate acetaldehydetransferase (decarboxylating); | 2 Pyruvate + H+, proton => CO2, carbon dioxide + 2-Acetolactate | chloroplast | 2.2.1.6 | GH714_000627 | -
2,3-Dihydroxy-3-methylbutanoate:NADP+ oxidoreductase (isomerizing) | NADPH + H+, proton + 2-Acetolactate <=> NADP+ + (R)-2,3-dihydroxy-3-methylbutanoate | chloroplast | 1.1.1.86 | lcl_JAAGAX010000008.1_prot_KAF2305308.1_1766 or lcl_JAAGAX010000009.1_prot_KAF2303044.1_1521 or lcl_JAAGAX010000009.1_prot_KAF2303046.1_1650 | -
(R)-2,3-dihydroxy-3-methylbutanoate:NADP+ oxidoreductase (isomerizing) | NADP+ + (R)-2,3-dihydroxy-3-methylbutanoate <=> NADPH + H+, proton + 2-Acetolactate | chloroplast | 1.1.1.86 | lcl_JAAGAX010000008.1_prot_KAF2305308.1_1766 or lcl_JAAGAX010000009.1_prot_KAF2303044.1_1521 or lcl_JAAGAX010000009.1_prot_KAF2303046.1_1650 | -
pyruvate:pyruvate acetaldehydetransferase (decarboxylating); | 2 Pyruvate + H+, proton => CO2, carbon dioxide + 2-Acetolactate | chloroplast | 2.2.1.6 | GH714_000627 | -

Genes: GH714_000627, GH714_016044, lcl_JAAGAX010000013.1_prot_KAF2295642.1_3154, lcl_JAAGAX010000018.1_prot_KAF2283812.1_1502, lcl_JAAGAX010000008.1_prot_KAF2305308.1_1766, lcl_JAAGAX010000009.1_prot_KAF2303044.1_1521, lcl_JAAGAX010000009.1_prot_KAF2303046.1_1650